One subsystem of The Consensus Genome-Scale Metabolic Model of Yeast (SandraCastilloPriego/CarveFungi), a genome-scale metabolic model of Saccharomyces cerevisiae S288C: 78 reactions.

1. laurate transport, ER membrane-lipid particle
   laurate [endoplasmic reticulum membrane] <-> laurate [lipid particle]
   MetaNetX MNXR135773

2. myristate transport, ER membrane-lipid particle
   myristate [endoplasmic reticulum membrane] <-> myristate [lipid particle]
   MetaNetX MNXR128297

3. lignoceric acid transport, ER membrane-lipid particle
   lignoceric acid [endoplasmic reticulum membrane] <-> lignoceric acid [lipid particle]
   MetaNetX MNXR128298

4. cerotic acid transport, ER membrane-lipid particle
   cerotic acid [endoplasmic reticulum membrane] <-> cerotic acid [lipid particle]
   MetaNetX MNXR136128

5. TAG (1-16:0, 2-16:1, 3-16:0) transport, ER membrane-lipid particle
   triglyceride (1-16:0, 2-16:1, 3-16:0) [endoplasmic reticulum membrane] <-> triglyceride (1-16:0, 2-16:1, 3-16:0) [lipid particle]

6. TAG (1-16:0, 2-16:1, 3-16:1) transport, ER membrane-lipid particle
   triglyceride (1-16:0, 2-16:1, 3-16:1) [endoplasmic reticulum membrane] <-> triglyceride (1-16:0, 2-16:1, 3-16:1) [lipid particle]

7. TAG (1-16:0, 2-16:1, 3-18:0) transport, ER membrane-lipid particle
   triglyceride (1-16:0, 2-16:1, 3-18:0) [endoplasmic reticulum membrane] <-> triglyceride (1-16:0, 2-16:1, 3-18:0) [lipid particle]

8. TAG (1-16:0, 2-16:1, 3-18:1) transport, ER membrane-lipid particle
   triglyceride (1-16:0, 2-16:1, 3-18:1) [endoplasmic reticulum membrane] <-> triglyceride (1-16:0, 2-16:1, 3-18:1) [lipid particle]

9. TAG (1-16:1, 2-16:1, 3-16:0) transport, ER membrane-lipid particle
   triglyceride (1-16:1, 2-16:1, 3-16:0) [endoplasmic reticulum membrane] <-> triglyceride (1-16:1, 2-16:1, 3-16:0) [lipid particle]

10. TAG (1-16:1, 2-16:1, 3-16:1) transport, ER membrane-lipid particle
   triglyceride (1-16:1, 2-16:1, 3-16:1) [endoplasmic reticulum membrane] <-> triglyceride (1-16:1, 2-16:1, 3-16:1) [lipid particle]

11. TAG (1-16:1, 2-16:1, 3-18:0) transport, ER membrane-lipid particle
   triglyceride (1-16:1, 2-16:1, 3-18:0) [endoplasmic reticulum membrane] <-> triglyceride (1-16:1, 2-16:1, 3-18:0) [lipid particle]

12. TAG (1-16:1, 2-16:1, 3-18:1) transport, ER membrane-lipid particle
   triglyceride (1-16:1, 2-16:1, 3-18:1) [endoplasmic reticulum membrane] <-> triglyceride (1-16:1, 2-16:1, 3-18:1) [lipid particle]

13. TAG (1-18:0, 2-16:1, 3-16:0) transport, ER membrane-lipid particle
   triglyceride (1-18:0, 2-16:1, 3-16:0) [endoplasmic reticulum membrane] <-> triglyceride (1-18:0, 2-16:1, 3-16:0) [lipid particle]

14. TAG (1-18:0, 2-16:1, 3-16:1) transport, ER membrane-lipid particle
   triglyceride (1-18:0, 2-16:1, 3-16:1) [endoplasmic reticulum membrane] <-> triglyceride (1-18:0, 2-16:1, 3-16:1) [lipid particle]

15. TAG (1-18:0, 2-16:1, 3-18:0) transport, ER membrane-lipid particle
   triglyceride (1-18:0, 2-16:1, 3-18:0) [endoplasmic reticulum membrane] <-> triglyceride (1-18:0, 2-16:1, 3-18:0) [lipid particle]

16. TAG (1-18:0, 2-16:1, 3-18:1) transport, ER membrane-lipid particle
   triglyceride (1-18:0, 2-16:1, 3-18:1) [endoplasmic reticulum membrane] <-> triglyceride (1-18:0, 2-16:1, 3-18:1) [lipid particle]

17. TAG (1-18:1, 2-16:1, 3-16:0) transport, ER membrane-lipid particle
   triglyceride (1-18:1, 2-16:1, 3-16:0) [endoplasmic reticulum membrane] <-> triglyceride (1-18:1, 2-16:1, 3-16:0) [lipid particle]

18. TAG (1-18:1, 2-16:1, 3-16:1) transport, ER membrane-lipid particle
   triglyceride (1-18:1, 2-16:1, 3-16:1) [endoplasmic reticulum membrane] <-> triglyceride (1-18:1, 2-16:1, 3-16:1) [lipid particle]

19. TAG (1-18:1, 2-16:1, 3-18:0) transport, ER membrane-lipid particle
   triglyceride (1-18:1, 2-16:1, 3-18:0) [endoplasmic reticulum membrane] <-> triglyceride (1-18:1, 2-16:1, 3-18:0) [lipid particle]

20. TAG (1-18:1, 2-16:1, 3-18:1) transport, ER membrane-lipid particle
   triglyceride (1-18:1, 2-16:1, 3-18:1) [endoplasmic reticulum membrane] <-> triglyceride (1-18:1, 2-16:1, 3-18:1) [lipid particle]

21. TAG (1-16:0, 2-18:1, 3-16:0) transport, ER membrane-lipid particle
   triglyceride (1-16:0, 2-18:1, 3-16:0) [endoplasmic reticulum membrane] <-> triglyceride (1-16:0, 2-18:1, 3-16:0) [lipid particle]

22. TAG (1-16:0, 2-18:1, 3-16:1) transport, ER membrane-lipid particle
   triglyceride (1-16:0, 2-18:1, 3-16:1) [endoplasmic reticulum membrane] <-> triglyceride (1-16:0, 2-18:1, 3-16:1) [lipid particle]

23. TAG (1-16:0, 2-18:1, 3-18:0) transport, ER membrane-lipid particle
   triglyceride (1-16:0, 2-18:1, 3-18:0) [endoplasmic reticulum membrane] <-> triglyceride (1-16:0, 2-18:1, 3-18:0) [lipid particle]

24. TAG (1-16:0, 2-18:1, 3-18:1) transport, ER membrane-lipid particle
   triglyceride (1-16:0, 2-18:1, 3-18:1) [endoplasmic reticulum membrane] <-> triglyceride (1-16:0, 2-18:1, 3-18:1) [lipid particle]

25. TAG (1-16:1, 2-18:1, 3-16:0) transport, ER membrane-lipid particle
   triglyceride (1-16:1, 2-18:1, 3-16:0) [endoplasmic reticulum membrane] <-> triglyceride (1-16:1, 2-18:1, 3-16:0) [lipid particle]

26. TAG (1-16:1, 2-18:1, 3-16:1) transport, ER membrane-lipid particle
   triglyceride (1-16:1, 2-18:1, 3-16:1) [endoplasmic reticulum membrane] <-> triglyceride (1-16:1, 2-18:1, 3-16:1) [lipid particle]

27. TAG (1-16:1, 2-18:1, 3-18:0) transport, ER membrane-lipid particle
   triglyceride (1-16:1, 2-18:1, 3-18:0) [endoplasmic reticulum membrane] <-> triglyceride (1-16:1, 2-18:1, 3-18:0) [lipid particle]

28. TAG (1-16:1, 2-18:1, 3-18:1) transport, ER membrane-lipid particle
   triglyceride (1-16:1, 2-18:1, 3-18:1) [endoplasmic reticulum membrane] <-> triglyceride (1-16:1, 2-18:1, 3-18:1) [lipid particle]

29. TAG (1-18:0, 2-18:1, 3-16:0) transport, ER membrane-lipid particle
   triglyceride (1-18:0, 2-18:1, 3-16:0) [endoplasmic reticulum membrane] <-> triglyceride (1-18:0, 2-18:1, 3-16:0) [lipid particle]

30. TAG (1-18:0, 2-18:1, 3-16:1) transport, ER membrane-lipid particle
   triglyceride (1-18:0, 2-18:1, 3-16:1) [endoplasmic reticulum membrane] <-> triglyceride (1-18:0, 2-18:1, 3-16:1) [lipid particle]

31. TAG (1-18:0, 2-18:1, 3-18:0) transport, ER membrane-lipid particle
   triglyceride (1-18:0, 2-18:1, 3-18:0) [endoplasmic reticulum membrane] <-> triglyceride (1-18:0, 2-18:1, 3-18:0) [lipid particle]

32. TAG (1-18:0, 2-18:1, 3-18:1) transport, ER membrane-lipid particle
   triglyceride (1-18:0, 2-18:1, 3-18:1) [endoplasmic reticulum membrane] <-> triglyceride (1-18:0, 2-18:1, 3-18:1) [lipid particle]

33. TAG (1-18:1, 2-18:1, 3-16:0) transport, ER membrane-lipid particle
   triglyceride (1-18:1, 2-18:1, 3-16:0) [endoplasmic reticulum membrane] <-> triglyceride (1-18:1, 2-18:1, 3-16:0) [lipid particle]

34. TAG (1-18:1, 2-18:1, 3-16:1) transport, ER membrane-lipid particle
   triglyceride (1-18:1, 2-18:1, 3-16:1) [endoplasmic reticulum membrane] <-> triglyceride (1-18:1, 2-18:1, 3-16:1) [lipid particle]

35. TAG (1-18:1, 2-18:1, 3-18:0) transport, ER membrane-lipid particle
   triglyceride (1-18:1, 2-18:1, 3-18:0) [endoplasmic reticulum membrane] <-> triglyceride (1-18:1, 2-18:1, 3-18:0) [lipid particle]

36. TAG (1-18:1, 2-18:1, 3-18:1) transport, ER membrane-lipid particle
   triglyceride (1-18:1, 2-18:1, 3-18:1) [endoplasmic reticulum membrane] <-> triglyceride (1-18:1, 2-18:1, 3-18:1) [lipid particle]

37. episterol transport, ER membrane-lipid particle
   episterol [endoplasmic reticulum membrane] <-> episterol [lipid particle]
   MetaNetX MNXR97944

38. fecosterol transport, ER membrane-lipid particle
   fecosterol [endoplasmic reticulum membrane] <-> fecosterol [lipid particle]
   MetaNetX MNXR99529

39. lanosterol transport, ER membrane-lipid particle
   lanosterol [endoplasmic reticulum membrane] <-> lanosterol [lipid particle]
   MetaNetX MNXR101014

40. zymosterol transport, ER membrane-lipid particle
   zymosterol [endoplasmic reticulum membrane] <-> zymosterol [lipid particle]
   MetaNetX MNXR105285

41. ergosteryl palmitoleate transport, ER membrane-lipid particle
   ergosteryl palmitoleate [endoplasmic reticulum membrane] <-> ergosteryl palmitoleate [lipid particle]

42. ergosteryl oleate transport, ER membrane-lipid particle
   ergosteryl oleate [endoplasmic reticulum membrane] <-> ergosteryl oleate [lipid particle]

43. episteryl palmitoleate transport, ER membrane-lipid particle
   episteryl palmitoleate [endoplasmic reticulum membrane] <-> episteryl palmitoleate [lipid particle]

44. episteryl oleate transport, ER membrane-lipid particle
   episteryl oleate [endoplasmic reticulum membrane] <-> episteryl oleate [lipid particle]

45. fecosteryl palmitoleate transport, ER membrane-lipid particle
   fecosteryl palmitoleate [endoplasmic reticulum membrane] <-> fecosteryl palmitoleate [lipid particle]

46. fecosteryl oleate transport, ER membrane-lipid particle
   fecosteryl oleate [endoplasmic reticulum membrane] <-> fecosteryl oleate [lipid particle]

47. lanosteryl palmitoleate transport, ER membrane-lipid particle
   lanosteryl palmitoleate [endoplasmic reticulum membrane] <-> lanosteryl palmitoleate [lipid particle]

48. lanosteryl oleate transport, ER membrane-lipid particle
   lanosteryl oleate [endoplasmic reticulum membrane] <-> lanosteryl oleate [lipid particle]

49. zymosteryl palmitoleate transport, ER membrane-lipid particle
   zymosteryl palmitoleate [endoplasmic reticulum membrane] <-> zymosteryl palmitoleate [lipid particle]

50. zymosteryl oleate transport, ER membrane-lipid particle
   zymosteryl oleate [endoplasmic reticulum membrane] <-> zymosteryl oleate [lipid particle]

51. phosphatidylcholine (1-16:0, 2-16:1) transport, ER membrane-lipid particle
   phosphatidylcholine (1-16:0, 2-16:1) [endoplasmic reticulum membrane] <-> phosphatidylcholine (1-16:0, 2-16:1) [lipid particle]

52. phosphatidylcholine (1-16:1, 2-16:1) transport, ER membrane-lipid particle
   phosphatidylcholine (1-16:1, 2-16:1) [endoplasmic reticulum membrane] <-> phosphatidylcholine (1-16:1, 2-16:1) [lipid particle]

53. phosphatidylcholine (1-18:0, 2-16:1) transport, ER membrane-lipid particle
   phosphatidylcholine (1-18:0, 2-16:1) [endoplasmic reticulum membrane] <-> phosphatidylcholine (1-18:0, 2-16:1) [lipid particle]

54. phosphatidylcholine (1-18:1, 2-16:1) transport, ER membrane-lipid particle
   phosphatidylcholine (1-18:1, 2-16:1) [endoplasmic reticulum membrane] <-> phosphatidylcholine (1-18:1, 2-16:1) [lipid particle]

55. phosphatidylcholine (1-16:0, 2-18:1) transport, ER membrane-lipid particle
   phosphatidylcholine (1-16:0, 2-18:1) [endoplasmic reticulum membrane] <-> phosphatidylcholine (1-16:0, 2-18:1) [lipid particle]

56. phosphatidylcholine (1-16:1, 2-18:1) transport, ER membrane-lipid particle
   phosphatidylcholine (1-16:1, 2-18:1) [endoplasmic reticulum membrane] <-> phosphatidylcholine (1-16:1, 2-18:1) [lipid particle]

57. phosphatidylcholine (1-18:0, 2-18:1) transport, ER membrane-lipid particle
   phosphatidylcholine (1-18:0, 2-18:1) [endoplasmic reticulum membrane] <-> phosphatidylcholine (1-18:0, 2-18:1) [lipid particle]

58. phosphatidylcholine (1-18:1, 2-18:1) transport, ER membrane-lipid particle
   phosphatidylcholine (1-18:1, 2-18:1) [endoplasmic reticulum membrane] <-> phosphatidylcholine (1-18:1, 2-18:1) [lipid particle]

59. phosphatidylethanolamine (1-16:0, 2-16:1) transport, ER membrane-lipid particle
   phosphatidylethanolamine (1-16:0, 2-16:1) [endoplasmic reticulum membrane] <-> phosphatidylethanolamine (1-16:0, 2-16:1) [lipid particle]

60. phosphatidylethanolamine (1-16:1, 2-16:1) transport, ER membrane-lipid particle
   phosphatidylethanolamine (1-16:1, 2-16:1) [endoplasmic reticulum membrane] <-> phosphatidylethanolamine (1-16:1, 2-16:1) [lipid particle]

61. phosphatidylethanolamine (1-18:0, 2-16:1) transport, ER membrane-lipid particle
   phosphatidylethanolamine (1-18:0, 2-16:1) [endoplasmic reticulum membrane] <-> phosphatidylethanolamine (1-18:0, 2-16:1) [lipid particle]

62. phosphatidylethanolamine (1-18:1, 2-16:1) transport, ER membrane-lipid particle
   phosphatidylethanolamine (1-18:1, 2-16:1) [endoplasmic reticulum membrane] <-> phosphatidylethanolamine (1-18:1, 2-16:1) [lipid particle]

63. phosphatidylethanolamine (1-16:0, 2-18:1) transport, ER membrane-lipid particle
   phosphatidylethanolamine (1-16:0, 2-18:1) [endoplasmic reticulum membrane] <-> phosphatidylethanolamine (1-16:0, 2-18:1) [lipid particle]

64. phosphatidylethanolamine (1-16:1, 2-18:1) transport, ER membrane-lipid particle
   phosphatidylethanolamine (1-16:1, 2-18:1) [endoplasmic reticulum membrane] <-> phosphatidylethanolamine (1-16:1, 2-18:1) [lipid particle]

65. phosphatidylethanolamine (1-18:0, 2-18:1) transport, ER membrane-lipid particle
   phosphatidylethanolamine (1-18:0, 2-18:1) [endoplasmic reticulum membrane] <-> phosphatidylethanolamine (1-18:0, 2-18:1) [lipid particle]

66. phosphatidylethanolamine (1-18:1, 2-18:1) transport, ER membrane-lipid particle
   phosphatidylethanolamine (1-18:1, 2-18:1) [endoplasmic reticulum membrane] <-> phosphatidylethanolamine (1-18:1, 2-18:1) [lipid particle]

67. 1-acylglycerophosphocholine (16:0) transport, ER membrane-lipid particle
   1-acylglycerophosphocholine (16:0) [endoplasmic reticulum membrane] <-> 1-acylglycerophosphocholine (16:0) [lipid particle]

68. 1-acylglycerophosphocholine (16:1) transport, ER membrane-lipid particle
   1-acylglycerophosphocholine (16:1) [endoplasmic reticulum membrane] <-> 1-acylglycerophosphocholine (16:1) [lipid particle]

69. 1-acylglycerophosphocholine (18:0) transport, ER membrane-lipid particle
   1-acylglycerophosphocholine (18:0) [endoplasmic reticulum membrane] <-> 1-acylglycerophosphocholine (18:0) [lipid particle]

70. 1-acylglycerophosphocholine (18:1) transport, ER membrane-lipid particle
   1-acylglycerophosphocholine (18:1) [endoplasmic reticulum membrane] <-> 1-acylglycerophosphocholine (18:1) [lipid particle]

71. 1-acylglycerophosphoethanolamine (16:0) transport, ER membrane-lipid particle
   1-acylglycerophosphoethanolamine (16:0) [endoplasmic reticulum membrane] <-> 1-acylglycerophosphoethanolamine (16:0) [lipid particle]

72. 1-acylglycerophosphoethanolamine (16:1) transport, ER membrane-lipid particle
   1-acylglycerophosphoethanolamine (16:1) [endoplasmic reticulum membrane] <-> 1-acylglycerophosphoethanolamine (16:1) [lipid particle]

73. 1-acylglycerophosphoethanolamine (18:0) transport, ER membrane-lipid particle
   1-acylglycerophosphoethanolamine (18:0) [endoplasmic reticulum membrane] <-> 1-acylglycerophosphoethanolamine (18:0) [lipid particle]

74. 1-acylglycerophosphoethanolamine (18:1) transport, ER membrane-lipid particle
   1-acylglycerophosphoethanolamine (18:1) [endoplasmic reticulum membrane] <-> 1-acylglycerophosphoethanolamine (18:1) [lipid particle]

75. phosphatidate (1-16:0, 2-18:1) transport, lipid particle-ER membrane
   phosphatidate (1-16:0, 2-18:1) [lipid particle] <-> phosphatidate (1-16:0, 2-18:1) [endoplasmic reticulum membrane]

76. phosphatidate (1-16:1, 2-18:1) transport, lipid particle-ER membrane
   phosphatidate (1-16:1, 2-18:1) [lipid particle] <-> phosphatidate (1-16:1, 2-18:1) [endoplasmic reticulum membrane]

77. phosphatidate (1-18:0, 2-18:1) transport, lipid particle-ER membrane
   phosphatidate (1-18:0, 2-18:1) [lipid particle] <-> phosphatidate (1-18:0, 2-18:1) [endoplasmic reticulum membrane]

78. phosphatidate (1-18:1, 2-18:1) transport, lipid particle-ER membrane
   phosphatidate (1-18:1, 2-18:1) [lipid particle] <-> phosphatidate (1-18:1, 2-18:1) [endoplasmic reticulum membrane]

Subsystem: Transport [erm, lp]